# Bacterial chemotaxis - Agrobacterium vitis VAR03-1
KEGG pathway avf02030
Organism: Agrobacterium vitis VAR03-1 (Prokaryotes > Bacteria > Alphaproteobacteria > Agrobacterium)
Genes are placed on KEGG's reference pathway by orthology. The organism may not use every step.
Class: Cellular Processes > Cell motility

Chemotaxis is the process by which cells sense chemical gradients in their environment and then move towards more favorable conditions. In chemotaxis, events at the receptors control autophosphorylation of the CheA histidine kinase, and the phosphohistidine is the substrate for the response regulator CheY, which catalyzes the transfer of the phosphoryl group to a conserved aspartate. The resulting CheY-P can interact with the switch mechanism in the motor. This interaction causes a change in behavior, such as in direction or speed of rotation of flagella.

Interactions and regulation (reference wiring, genes placed by orthology)
cheA2/RvVAR031_03120 [cheA] activates cheY2 group (cheY2, cheY, RvVAR031_03130 [cheY], RvVAR031_28180 [cheY]) and cheB/cheB2 by phosphorylation.
cheB/cheB2 activates and inhibits mcpA_1 group (mcpA_1, mcpA_2, mcpG, mcpA_3, mcpV, cheD_3, mcpC_1, mcpC_2, cheD_4, mclA, mcpC, RvVAR031_01180 [mcp], RvVAR031_01440 [mcp], RvVAR031_03080 [mcp], RvVAR031_03090 [mcp], RvVAR031_03100 [mcp], RvVAR031_07370 [mcp], RvVAR031_09530 [mcp], RvVAR031_09640 [mcp], RvVAR031_10690 [mcp], RvVAR031_10800 [mcp], RvVAR031_10850 [mcp], RvVAR031_12350 [mcp], RvVAR031_12360 [mcp], RvVAR031_12400 [mcp], RvVAR031_22130 [mcp], RvVAR031_23440 [mcp], RvVAR031_23930 [mcp], RvVAR031_27440 [mcp], RvVAR031_30150 [mcp], RvVAR031_30270 [mcp], RvVAR031_30790 [mcp], RvVAR031_31810 [mcp], RvVAR031_31990 [mcp], RvVAR031_42020 [mcp], RvVAR031_pl01980 [mcp]) by demethylation.
mcpA_1 group activates the complex of cheW_1 group (cheW_1, cheW_2, cheW_3, cheW, RvVAR031_03070 [cheW], RvVAR031_03110 [cheW], RvVAR031_23940 [cheW]) + cheA2/RvVAR031_03120 [cheA].
cheY2 group acts indirectly on the complex of fliN + fliM + fliG.
The complex of fliN + fliM + fliG acts indirectly on the complex of motA + motB.
cheD_1/cheD_2 activates mcpA_1 group.
cheR/RvVAR031_03060 [cheR]/RvVAR031_pl06240 [cheR] activates and inhibits mcpA_1 group by methylation.
fliN inhibits cheY2 group by dephosphorylation.
D-Ribose activates rbsB group (rbsB, RvVAR031_35370 [rbsB], RvVAR031_37580 [rbsB], RvVAR031_38620 [rbsB], RvVAR031_40090 [rbsB], RvVAR031_40340 [rbsB], RvVAR031_pl01670 [rbsB], RvVAR031_pl03550 [rbsB], RvVAR031_pl04440 [rbsB]).

Genes
cheD_1 (RvVAR031_01100): putative chemoreceptor glutamine deamidase CheD [K03411; EC 3.5.1.44]
cheY2 (RvVAR031_01110): response regulator [K03413]
cheB (RvVAR031_01120): chemotaxis response regulator protein-glutamate methylesterase of group 1 operon [K03412; EC 3.1.1.61, 3.5.1.44]
cheR (RvVAR031_01130): chemotaxis protein methyltransferase [K00575; EC 2.1.1.80]
cheW_1 (RvVAR031_01140): chemotaxis protein CheW [K03408]
cheA2 (RvVAR031_01150): chemotaxis protein CheA [K03407; EC 2.7.13.3]
cheY (RvVAR031_01160): response regulator [K03413]
RvVAR031_01180: methyl-accepting chemotaxis protein [K03406]
mcpA_1 (RvVAR031_01260): methyl-accepting chemotaxis protein [K03406]
cheW_2 (RvVAR031_01270): chemotaxis protein CheW [K03408]
RvVAR031_01440: methyl-accepting chemotaxis protein [K03406]
cheB2 (RvVAR031_03050): chemotaxis response regulator protein-glutamate methylesterase 2 [K03412; EC 3.1.1.61, 3.5.1.44]
RvVAR031_03060: chemotaxis protein methyltransferase [K00575; EC 2.1.1.80]
RvVAR031_03070: purine-binding chemotaxis protein CheW [K03408]
RvVAR031_03080: methyl-accepting chemotaxis protein [K03406]
RvVAR031_03090: methyl-accepting chemotaxis protein [K03406]
RvVAR031_03100: methyl-accepting chemotaxis protein [K03406]
RvVAR031_03110: purine-binding chemotaxis protein CheW [K03408]
RvVAR031_03120: chemotaxis protein CheA [K03407; EC 2.7.13.3]
RvVAR031_03130: two-component system, chemotaxis family, chemotaxis protein CheY [K03413]
RvVAR031_07370: methyl-accepting chemotaxis protein [K03406]
fliG (RvVAR031_08980): flagellar motor switch protein FliG [K02410]
fliN (RvVAR031_08990): flagellar motor switch protein FliN [K02417]
fliM (RvVAR031_09000): flagellar motor switch protein FliM [K02416]
motA (RvVAR031_09010): motility protein A [K02556]
motB (RvVAR031_09220): flagellar motor protein MotB [K02557]
RvVAR031_09530: methyl-accepting chemotaxis protein [K03406]
RvVAR031_09640: methyl-accepting chemotaxis protein [K03406]
mcpA_2 (RvVAR031_10500): chemotaxis protein [K03406]
RvVAR031_10690: methyl-accepting chemotaxis protein [K03406]
RvVAR031_10800: methyl-accepting chemotaxis protein [K03406]
mcpG (RvVAR031_10840): chemotaxis protein [K03406]
RvVAR031_10850: methyl-accepting chemotaxis protein [K03406]
mcpA_3 (RvVAR031_11750): methyl-accepting chemotaxis protein [K03406]
RvVAR031_12350: methyl-accepting chemotaxis protein [K03406]
RvVAR031_12360: methyl-accepting chemotaxis protein [K03406]
RvVAR031_12400: methyl-accepting chemotaxis protein [K03406]
mcpV (RvVAR031_14090): methyl-accepting chemotaxis protein [K03406]
RvVAR031_22130: methyl-accepting chemotaxis protein [K03406]
cheW_3 (RvVAR031_22140): chemotaxis protein CheW [K03408]
cheD_2 (RvVAR031_22290): putative chemoreceptor glutamine deamidase CheD [K03411; EC 3.5.1.44]
cheD_3 (RvVAR031_23320): methyl-accepting chemotaxis protein [K03406]
RvVAR031_23440: methyl-accepting chemotaxis protein [K03406]
RvVAR031_23930: methyl-accepting chemotaxis protein [K03406]
RvVAR031_23940: purine-binding chemotaxis protein CheW [K03408]
mcpC_1 (RvVAR031_24460): methyl-accepting chemotaxis protein [K03406]
mcpC_2 (RvVAR031_24470): methyl-accepting chemotaxis protein [K03406]
cheD_4 (RvVAR031_25890): methyl-accepting chemotaxis protein [K03406]
RvVAR031_27440: methyl-accepting chemotaxis protein [K03406]
RvVAR031_28180: two-component system, chemotaxis family, chemotaxis protein CheY [K03413]
mclA (RvVAR031_29700): methyl-accepting chemotaxis protein [K03406]
RvVAR031_30150: methyl-accepting chemotaxis protein [K03406]
RvVAR031_30270: methyl-accepting chemotaxis protein [K03406]
RvVAR031_30790: methyl-accepting chemotaxis protein [K03406]
RvVAR031_31810: methyl-accepting chemotaxis protein [K03406]
RvVAR031_31990: methyl-accepting chemotaxis protein [K03406]
RvVAR031_35370: ribose transport system substrate-binding protein [K10439]
RvVAR031_37580: ribose transport system substrate-binding protein [K10439]
rbsB (RvVAR031_38390): LacI family transcriptional regulator [K10439]
mcpC (RvVAR031_38550): methyl-accepting chemotaxis protein [K03406]
RvVAR031_38620: ribose transport system substrate-binding protein [K10439]
RvVAR031_40090: ribose transport system substrate-binding protein [K10439]
RvVAR031_40340: ribose transport system substrate-binding protein [K10439]
RvVAR031_42020: methyl-accepting chemotaxis protein [K03406]
cheW (RvVAR031_42030): chemotaxis protein CheW [K03408]
RvVAR031_pl01670: ribose transport system substrate-binding protein [K10439]
RvVAR031_pl01980: methyl-accepting chemotaxis protein [K03406]
RvVAR031_pl03550: ribose transport system substrate-binding protein [K10439]
RvVAR031_pl04440: ribose transport system substrate-binding protein [K10439]
RvVAR031_pl06240: hypothetical protein [K00575; EC 2.1.1.80]

Compounds on the reference map, across all species
L-Aspartate; Dipeptide; D-Ribose; D-Galactose; Maltose; Serine

Related pathways
Flagellar assembly
